Lactobacillus plantarum subsp. plantarum strain SRCM100434 (Tjmoutinho/Lactobacillus): Glyoxylate and dicarboxylate metabolism
Organism: Lactiplantibacillus plantarum subsp. plantarum
7 reactions and 7 genes.
The model file names no subsystems; reactions are grouped by the subsystem or pathway that their identifiers have in BiGG, VMH, KEGG or MetaCyc, so a group may be only a fragment of its pathway.

reaction | equation | compartment | EC | gene rule | PMID
(R)-Glycerate:NAD+ oxidoreductase | NAD + Glycerate <=> NADH + H+ + Tartronate semialdehyde | cytosol | 1.1.1.60 | 337330_._19_._peg_._910 or 337330_._19_._peg_._910 | -
(R)-Glycerate:NADP+ oxidoreductase | NADP + Glycerate <=> NADPH + H+ + Tartronate semialdehyde | cytosol | 1.1.1.60 | 337330_._19_._peg_._910 or 337330_._19_._peg_._910 | -
(R,R)-tartrate hydro-lyase (oxaloacetate-forming) | Tartrate => H2O + Oxaloacetate | cytosol | 4.2.1.32 | 337330_._19_._peg_._2153 or 337330_._19_._peg_._2152 | -
Glycolate:NADP+ oxidoreductase | NADP + Glycolate <=> NADPH + Glyoxalate + H+ | cytosol | 1.1.1.26, 1.1.1.79 | 337330_._19_._peg_._2416 and 337330_._19_._peg_._2416 | -
Glycolate:NAD+ oxidoreductase | NAD + Glycolate <=> NADH + Glyoxalate + H+ | cytosol | 1.1.1.26, 1.1.1.29, 1.1.99.14 | (337330_._19_._peg_._2416 and 337330_._19_._peg_._2416) or 337330_._19_._peg_._2416 | -
glycine synthase | NAD + Glycine + Tetrahydrofolate <=> NADH + CO2 + NH3 + 5-10-Methylenetetrahydrofolate | cytosol | 1.4.4.2, 1.8.1.4, 2.1.2.10 | 337330_._19_._peg_._776 | -
hydroxypyruvate carboxy-lyase (glycolaldehyde-forming) | H+ + Hydroxypyruvate <=> CO2 + Glycolaldehyde | cytosol | 4.1.1.40 | 337330_._19_._peg_._427 or 337330_._19_._peg_._661 | -

Genes: 337330_._19_._peg_._910, 337330_._19_._peg_._2153, 337330_._19_._peg_._2152, 337330_._19_._peg_._2416, 337330_._19_._peg_._776, 337330_._19_._peg_._427, 337330_._19_._peg_._661